D-Glutamine and D-glutamate metabolism in Arthrobacter chlorophenolicus (strain A6 / ATCC 700700 / DSM 12829 / JCM 12360)
Subsystem of Path2Models BMID000000141530, a genome-scale metabolic model of Arthrobacter chlorophenolicus (strain A6 / ATCC 700700 / DSM 12829 / JCM 12360). It holds 7 reactions and 29 genes.
The model assigns no subsystems; reactions are grouped by the KEGG pathway of their KEGG reaction, so a group may be only a fragment of its pathway. Arrows are two-way because the pipeline did not curate directions.

reaction | equation | compartment | EC | gene rule | PMID
MNXR32746_i: L-Glutamine amidohydrolase | H2O + L-glutamine zwitterion <-> NH4(+) + L-glutamate | intracellular | 1.4.1.13, 1.4.7.1, 3.5.1.2, 3.5.1.38, 4.3.3.6, 6.3.5.4, 6.3.5.5 | Achl_3622 or Achl_1591 or Achl_1594 or Achl_3525 or MetaCyc_GH1A_177_MONOMER or MetaCyc_GH1A_1430_MONOMER or MetaCyc_GH1A_1723_MONOMER or MetaCyc_GH1A_2037_MONOMER or MetaCyc_GH1A_2078_MONOMER or MetaCyc_GH1A_3580_MONOMER or MetaCyc_GH1A_3581_MONOMER or MetaCyc_GH1A_1722_MONOMER or MetaCyc_GH1A_2038_MONOMER or MetaCyc_GH1A_3680_MONOMER | -
MNXR32818_i: L-glutamate:NAD+ oxidoreductase (deaminating) | H2O + NAD(+) + L-glutamate <-> H(+) + NADH(2-) + NH4(+) + 2-oxoglutarate | intracellular | 1.4.1.2, 1.4.1.3, 1.4.1.4 | Achl_2430 or Achl_3577 or Achl_0460 or Achl_1431 or Achl_1686 or Achl_1687 or Achl_2832 or MetaCyc_GH1A_2480_MONOMER | -
MNXR33333_i: L-Glutamate:NADP+ oxidoreductase (deaminating) | H2O + NADP(+) + L-glutamate <-> H(+) + NH4(+) + 2-oxoglutarate + NADPH | intracellular | 1.4.1.13, 1.4.1.2, 1.4.1.3, 1.4.1.4 | Achl_3577 or Achl_0460 or Achl_1431 or Achl_1686 or Achl_1687 or Achl_2430 or Achl_2832 or MetaCyc_GH1A_1723_MONOMER or MetaCyc_GH1A_3581_MONOMER or MetaCyc_GH1A_3635_MONOMER | -
MNXR6613_i: D-Glutamine amidohydrolase | NH4(+) + D-glutamate <-> D-glutamine + H2O | intracellular | 3.5.1.2, 3.5.1.35, 3.5.1.38 | Achl_3622 | -
MNXR31606_i: glutamate racemase | L-glutamate <-> D-glutamate | intracellular | 5.1.1.3 | Achl_2315 or MetaCyc_GH1A_2364_MONOMER | -
MNXR5205_i: UDP-N-acetylmuramoyl-L-alanine:D-glutamate ligase(ADP-forming) | H(+) + ADP + phosphate + UDP-N-acetylmuramoyl-L-alanyl-D-glutamate(4-) <-> UDP-N-acetylmuramoyl-L-alaninate(3-) + ATP + D-glutamate | intracellular | 6.3.2.9 | Achl_1569 or MetaCyc_GH1A_1599_MONOMER | -
MNXR55986_i: UDP-N-acetylmuramate:L-alanine ligase (ADP-forming) | H(+) + UDP-N-acetylmuramoyl-L-alaninate(3-) + ADP + phosphate <-> ATP + L-alanine zwitterion + UDP-N-acetyl-alpha-D-muramate | intracellular | 6.3.2.8 | Achl_1572 or MetaCyc_GH1A_1602_MONOMER | -

Genes: Achl_2430, Achl_3577, Achl_0460, Achl_1431, Achl_1686, Achl_1687, Achl_2832, MetaCyc_GH1A_2480_MONOMER, MetaCyc_GH1A_1723_MONOMER, MetaCyc_GH1A_3581_MONOMER, MetaCyc_GH1A_3635_MONOMER, Achl_3622, Achl_1591, Achl_1594, Achl_3525, MetaCyc_GH1A_177_MONOMER, MetaCyc_GH1A_1430_MONOMER, MetaCyc_GH1A_2037_MONOMER, MetaCyc_GH1A_2078_MONOMER, MetaCyc_GH1A_3580_MONOMER, MetaCyc_GH1A_1722_MONOMER, MetaCyc_GH1A_2038_MONOMER, MetaCyc_GH1A_3680_MONOMER, Achl_1572, MetaCyc_GH1A_1602_MONOMER, Achl_1569, MetaCyc_GH1A_1599_MONOMER, Achl_2315, MetaCyc_GH1A_2364_MONOMER